One subsystem of SRR9206214.asm1 (Gibbons-Lab/2021_microbiome_course_data), a genome-scale metabolic model of an organism or community that the file does not name: 6 reactions and 4 genes.
The model file names no subsystems; reactions are grouped by the subsystem or pathway that their identifiers have in BiGG, VMH, KEGG or MetaCyc, so a group may be only a fragment of its pathway.

reaction | equation | compartment | EC | gene rule | PMID
Benzoate CoA ligase | ATP + Benzoate + Coenzyme A + 4 H+ → AMP + Benzoyl-CoA + Diphosphate | cytosol | 6.2.1.25 | k141_13_155 | -
Benzoylsuccinyl-CoA thiolase | Coenzyme A + 4 H+ + O-Succinylbenzoyl-CoA ⇌ Benzoyl-CoA + Succinyl-CoA | cytosol | - | - | -
Succinyl:benzoate CoA transferase | Benzoate + 4 H+ + Succinyl-CoA ⇌ Benzoyl-CoA + Succinate | cytosol | - | k141_49_240 | -
Succinyl:4-hydroxybenzoate CoA transferase | 4-Hydroxybenzoate + Succinyl-CoA ⇌ 4 hydroxybenoyl CoA + Succinate | cytosol | - | k141_49_240 | -
4-hydroxybenzoate--coenzyme A ligase | 4-Hydroxybenzoate + ATP + Coenzyme A → 4 hydroxybenoyl CoA + AMP + Diphosphate | cytosol | 6.2.1.27 | k141_13_155 | -
2-[hydroxy(phenyl)methyl]-succinyl-CoA dehydrogenase | (Hydroxymethylphenyl)succinyl-CoA + Nicotinamide adenine dinucleotide ⇌ H+ + Nicotinamide adenine dinucleotide - reduced + O-Succinylbenzoyl-CoA | cytosol | - | k141_46_427 and k141_49_267 | -

Subsystem: Aromatic Compound degradation